One subsystem of Path2Models BMID000000140475, a genome-scale metabolic model of Streptococcus pneumoniae (strain P1031): 18 reactions and 25 genes.
The model assigns no subsystems; reactions are grouped by the KEGG pathway of their KEGG reaction, so a group may be only a fragment of its pathway. Arrows are two-way because the pipeline did not curate directions.

1. D-fructose-1,6-bisphosphate D-glyceraldehyde-3-phosphate-lyase (glycerone-phosphate-forming), EC 4.1.2.13
   D-fructofuranose 1,6-bisphosphate(4-) ⇌ D-glyceraldehyde 3-phosphate + glycerone phosphate  (intracellular)
   Genes: SPP_0619 or MetaCyc_GHE7_610_MONOMER

2. D-glyceraldehyde-3-phosphate:NAD+ oxidoreductase (phosphorylating), EC 1.2.1.12, 1.2.1.13, 1.2.1.59
   H(+) + NADH(2-) + 3-phosphonato-D-glyceroyl phosphate(4-) ⇌ D-glyceraldehyde 3-phosphate + NAD(+) + phosphate  (intracellular)
   Genes: SPP_2050 or MetaCyc_GHE7_2007_MONOMER

3. D-glyceraldehyde-3-phosphate aldose-ketose-isomerase, EC 5.3.1.1
   glycerone phosphate ⇌ D-glyceraldehyde 3-phosphate  (intracellular)
   Genes: SPP_1597 or MetaCyc_GHE7_1564_MONOMER

4. Sedoheptulose-7-phosphate:D-glyceraldehyde-3-phosphate glycolaldehyde transferase, EC 2.2.1.1
   sedoheptulose 7-phosphate(2-) + D-glyceraldehyde 3-phosphate ⇌ D-xylulose 5-phosphate(2-) + D-ribose 5-phosphate  (intracellular)
   Genes: SPP_1637 or SPP_2066 or SPP_2183 or SPP_2184 or MetaCyc_GHE7_2141_MONOMER or MetaCyc_GHE7_1604_MONOMER or MetaCyc_GHE7_2023_MONOMER

5. D-ribose-5-phosphate aldose-ketose-isomerase, EC 5.3.1.20, 5.3.1.6
   D-ribulose 5-phosphate(2-) ⇌ D-ribose 5-phosphate  (intracellular)
   Genes: SPP_0834 or MetaCyc_GHE7_817_MONOMER

6. D-Ribulose-5-phosphate 3-epimerase, EC 5.1.3.1
   D-xylulose 5-phosphate(2-) ⇌ D-ribulose 5-phosphate(2-)  (intracellular)
   Genes: SPP_2003 or MetaCyc_GHE7_1961_MONOMER

7. ATP:D-ribulose-5-phosphate 1-phosphotransferase, EC 2.7.1.19
   H(+) + D-ribulose 1,5-bisphosphate(4-) + ADP ⇌ D-ribulose 5-phosphate(2-) + ATP  (intracellular)
   Genes: MetaCyc_GHE7_253_MONOMER

8. D-Fructose 6-phosphate:D-glyceraldehyde-3-phosphate glycolaldehyde transferase, EC 2.2.1.1
   D-xylulose 5-phosphate(2-) + D-erythrose 4-phosphate(2-) ⇌ D-glyceraldehyde 3-phosphate + beta-D-fructofuranose 6-phosphate(2-)  (intracellular)
   Genes: SPP_1637 or SPP_2066 or SPP_2183 or SPP_2184 or MetaCyc_GHE7_2141_MONOMER or MetaCyc_GHE7_1604_MONOMER or MetaCyc_GHE7_2023_MONOMER

9. D-glyceraldehyde-3-phosphate:NADP+ oxidoreductase (phosphorylating), EC 1.2.1.13, 1.2.1.59
   H(+) + 3-phosphonato-D-glyceroyl phosphate(4-) + NADPH ⇌ NADP(+) + D-glyceraldehyde 3-phosphate + phosphate  (intracellular)
   Genes: SPP_2050

10. D-Xylulose 5-phosphate D-glyceraldehyde-3-phosphate-lyase (adding phosphate; acetyl-phosphate-forming), EC 4.1.2.22, 4.1.2.9
   H2O + acetyl phosphate(2-) + D-glyceraldehyde 3-phosphate ⇌ D-xylulose 5-phosphate(2-) + phosphate  (intracellular)

11. D-Fructose-1,6-bisphosphate 1-phosphohydrolase, EC 3.1.3.11
   H2O + D-fructofuranose 1,6-bisphosphate(4-) ⇌ beta-D-fructofuranose 6-phosphate(2-) + phosphate  (intracellular)
   Genes: SPP_0904

12. (S)-malate:NAD+ oxidoreductase, EC 1.1.1.299, 1.1.1.37, 1.1.1.38
   H(+) + NADH(2-) + oxaloacetate ⇌ NAD(+) + (S)-malate  (intracellular)
   Genes: MetaCyc_GHE7_1234_MONOMER

13. Sedoheptulose 1,7-bisphosphate D-glyceraldehyde-3-phosphate-lyase, EC 4.1.2.-, 4.1.2.13
   D-erythrose 4-phosphate(2-) + glycerone phosphate ⇌ sedoheptulose 1,7-bisphosphate(4-)  (intracellular)
   Genes: SPP_0619

14. ATP:3-phospho-D-glycerate 1-phosphotransferase, EC 2.7.2.3
   3-phosphonato-D-glyceroyl phosphate(4-) + ADP ⇌ 3-phospho-D-glycerate + ATP  (intracellular)
   Genes: SPP_0521 or MetaCyc_GHE7_514_MONOMER

15. L-Alanine:2-oxoglutarate aminotransferase, EC 2.6.1.2
   pyruvate + L-glutamate ⇌ 2-oxoglutarate + L-alanine zwitterion  (intracellular)
   Genes: SPP_2017

16. L-Aspartate:2-oxoglutarate aminotransferase, EC 2.6.1.1
   oxaloacetate + L-glutamate ⇌ 2-oxoglutarate + L-aspartate(1-)  (intracellular)
   Genes: SPP_2017 or MetaCyc_GHE7_1534_MONOMER

17. phosphate:oxaloacetate carboxy-lyase (adding phosphate;phosphoenolpyruvate-forming), EC 4.1.1.31
   H(+) + oxaloacetate + phosphate ⇌ CO(2) + H2O + phosphoenolpyruvate  (intracellular)
   Genes: SPP_1074

18. ATP:oxaloacetate carboxy-lyase (transphosphorylating;phosphoenolpyruvate-forming), EC 4.1.1.49
   CO(2) + ADP + phosphoenolpyruvate ⇌ ATP + oxaloacetate  (intracellular)
   Genes: SPP_1074

Genes: SPP_0619, MetaCyc_GHE7_610_MONOMER, SPP_2050, MetaCyc_GHE7_2007_MONOMER, SPP_1597, MetaCyc_GHE7_1564_MONOMER, SPP_0521, MetaCyc_GHE7_514_MONOMER, SPP_1637, SPP_2066, SPP_2183, SPP_2184, MetaCyc_GHE7_2141_MONOMER, MetaCyc_GHE7_1604_MONOMER, MetaCyc_GHE7_2023_MONOMER, SPP_0834, MetaCyc_GHE7_817_MONOMER, SPP_2003, MetaCyc_GHE7_1961_MONOMER, SPP_2017, SPP_1074, SPP_0904, MetaCyc_GHE7_1534_MONOMER, MetaCyc_GHE7_1234_MONOMER, MetaCyc_GHE7_253_MONOMER

Subsystem: Carbon fixation in photosynthetic organisms